16bestgem Thalassiosira pseudonana: fatty acid beta-oxidation (peroxisome, yeast)
Organism: Thalassiosira pseudonana
3 reactions and 14 genes.

1. 2,3,4-saturated fatty acyl-CoA synthetase
   a 2,3,4-saturated fatty acid + CoA + ATP => a 2,3,4-saturated fatty acyl CoA + diphosphate + AMP  (cytosol)
   Genes: (THAPSDRAFT_29867) or (THAPSDRAFT_25042 and THAPSDRAFT_25022) or (THAPSDRAFT_13156) or (THAPSDRAFT_11953 and THAPSDRAFT_262242) or (THAPS_263105 and THAPSDRAFT_270334)

2. acyl-CoA oxidase (octadecanoyl-CoA), peroxisomal
   a 2,3,4-saturated fatty acyl CoA + dioxygen => a (2E)-2-enoyl-CoA + hydrogen peroxide  (cytosol)
   Genes: (THAPSDRAFT_263878) or (THAPSDRAFT_36742)

3. 2-methylacetoacetyl-CoA thiolase [misleading]
   a 2,3,4-saturated 3-oxoacyl-CoA + CoA => a 2,3,4-saturated fatty acyl CoA + acetyl-CoA  (cytosol)
   Genes: (THAPSDRAFT_3627) or (THAPSDRAFT_26365) or (THAPSDRAFT_34809) or (THAPSDRAFT_36742) or (THAPSDRAFT_28651)

Genes: THAPSDRAFT_29867, THAPSDRAFT_25042, THAPSDRAFT_25022, THAPSDRAFT_13156, THAPSDRAFT_11953, THAPSDRAFT_262242, THAPS_263105, THAPSDRAFT_270334, THAPSDRAFT_3627, THAPSDRAFT_26365, THAPSDRAFT_34809, THAPSDRAFT_36742, THAPSDRAFT_28651, THAPSDRAFT_263878